One subsystem of . (ModelSEED/MicrobiomeNotebooks), a genome-scale metabolic model of Alistipes finegoldii DSM 17242: 15 reactions and 11 genes.
The model file names no subsystems; reactions are grouped by the subsystem or pathway that their identifiers have in BiGG, VMH, KEGG or MetaCyc, so a group may be only a fragment of its pathway.

1. 4-amino-4-deoxychorismate pyruvate-lyase, EC 4.1.3.38
   ADC → Pyruvate + H+ + ABEE  (cytosol)
   Genes: LHJMMB_13655

2. 2-amino-4-hydroxy-6-hydroxymethyl-7,8-dihydropteridine-diphosphate:4-aminobenzoate 2-amino-4-hydroxydihydropteridine-6-methenyltransferase, EC 2.5.1.15
   ABEE + 2-Amino-4-hydroxy-6-hydroxymethyl-7-8-dihydropteridinediphosphate → PPi + H+ + Dihydropteroate  (cytosol)
   Genes: LHJMMB_14225 or LHJMMB_06965

3. 2-amino-4-hydroxy-6-hydroxymethyl-7,8-dihydropteridine:4-aminobenzoate 2-amino-4-hydroxydihydropteridine-6-methenyltransferase, EC 2.5.1.15
   ABEE + 6-hydroxymethyl dihydropterin ⇌ H2O + Dihydropteroate  (cytosol)
   Genes: LHJMMB_14225 or LHJMMB_06965

4. 7,8-dihydropteroate:L-glutamate ligase (ADP-forming), EC 6.3.2.12, 6.3.2.17
   ATP + L-Glutamate + Dihydropteroate → ADP + Phosphate + H+ + Dihydrofolate  (cytosol)
   Genes: LHJMMB_06515 and LHJMMB_06515

5. GTP 8,9-hydrolase, EC 3.5.4.16
   H2O + GTP → Formamidopyrimidine nucleoside triphosphate  (cytosol)
   Genes: LHJMMB_07455

6. formamidopyrimidine nucleoside triphosphate amidohydrolase, EC 3.5.4.16
   H2O + Formamidopyrimidine nucleoside triphosphate ⇌ Formate + H+ + 2,5-Diaminopyrimidine nucleoside triphosphate  (cytosol)
   Genes: LHJMMB_07455

7. 2,5-Diaminopyrimidine nucleoside triphosphate mutase, EC 3.5.4.16
   2,5-Diaminopyrimidine nucleoside triphosphate ⇌ 2,5-Diamino-6-(5'-triphosphoryl-3',4'-trihydroxy-2'-oxopentyl)- amino-4-oxopyrimidine  (cytosol)
   Genes: LHJMMB_07455

8. 2-Amino-4-hydroxy-6-(erythro-1,2,3-trihydroxypropyl) dihydropteridine triphosphate hydrolase, EC 3.5.4.16
   2,5-Diamino-6-(5'-triphosphoryl-3',4'-trihydroxy-2'-oxopentyl)- amino-4-oxopyrimidine → H2O + 7,8-Dihydroneopterin 3'-triphosphate  (cytosol)
   Genes: LHJMMB_07455 or LHJMMB_00715

9. 2-Amino-4-hydroxy-6-(erythro-1,2,3-trihydroxypropyl) dihydropteridine triphosphate phosphohydrolase (alkaline optimum), EC 3.1.3.1
   3 H2O + 7,8-Dihydroneopterin 3'-triphosphate → 3 Phosphate + 3 H+ + Dihydroneopterin  (cytosol)
   Genes: LHJMMB_07255 or LHJMMB_13245

10. 2-amino-4-hydroxy-6-(D-erythro-1,2,3-trihydroxypropyl)-7,8-dihydropteridine glycolaldehyde-lyase, EC 4.1.2.25
   Dihydroneopterin ⇌ Glycolaldehyde + 6-hydroxymethyl dihydropterin  (cytosol)
   Genes: LHJMMB_05715

11. ATP:2-amino-4-hydroxy-6-hydroxymethyl-7,8-dihydropteridine 6'-pyrophosphotransferase, EC 2.7.6.3
   ATP + 6-hydroxymethyl dihydropterin → AMP + H+ + 2-Amino-4-hydroxy-6-hydroxymethyl-7-8-dihydropteridinediphosphate  (cytosol)
   Genes: LHJMMB_06965

12. 7,8-dihydroneopterin 3'-triphosphate acetaldehyde-lyase (6-carboxy-5,6,7,8-tetrahydropterin and triphosphate-forming), EC 4.1.2.50
   H2O + 7,8-Dihydroneopterin 3'-triphosphate ⇌ H+ + Acetaldehyde + Triphosphate + 2-amino-4-oxo-3,4,5,6,7,8-hexahydropteridine-6-carboxylate  (cytosol)
   Genes: LHJMMB_07425

13. 6-carboxy-5,6,7,8-tetrahydropterin ammonia-lyase, EC 4.3.99.3
   H+ + 2-amino-4-oxo-3,4,5,6,7,8-hexahydropteridine-6-carboxylate → NH3 + 2-amino-4-oxo-4,7-dihydro-3H-pyrrolo[2,3-d]pyrimidine-5-carboxylate  (cytosol)
   Genes: LHJMMB_00650

14. Tetrahydrofolate:L-glutamate gamma-ligase (ADP-forming), EC 6.3.2.17
   ATP + L-Glutamate + Tetrahydrofolate → ADP + Phosphate + H+ + THF-L-glutamate  (cytosol)
   Genes: LHJMMB_06515

15. 5,6,7,8-tetrahydrobiopterin:NAD+ oxidoreductase, EC 1.5.1.34, 1.6.99.7
   NADH + H+ + Dihydrobiopterin → NAD + Tetrahydrobiopterin  (cytosol)

Genes: LHJMMB_14225, LHJMMB_06965, LHJMMB_05715, LHJMMB_07455, LHJMMB_00715, LHJMMB_07255, LHJMMB_13245, LHJMMB_13655, LHJMMB_06515, LHJMMB_00650, LHJMMB_07425

Subsystem: Folate biosynthesis